Serratia_liquefaciens_S45_bc45_testmultiplegenomes (TheMEMOLab/SalmonMicrobialGenomeAtlas_SMGA): Purine metabolism
Organism: Serratia liquefaciens
92 reactions and 79 genes.
The model file names no subsystems; reactions are grouped by the subsystem or pathway that their identifiers have in BiGG, VMH, KEGG or MetaCyc, so a group may be only a fragment of its pathway.

1. ATP diphosphohydrolase diphosphate forming (R_rxn00063), EC 3.6.1.8
   ATP + H2O → 2 H+ + Diphosphate + AMP  (cytosol)
   Genes: Serratia_liquefaciens_S45_bc45__testmultiplegenomes.RAST.CDS.1111 or Serratia_liquefaciens_S45_bc45__testmultiplegenomes.RAST.CDS.74

2. ATP diphosphate lyase cyclizing 3 5 cyclic AMP forming (R_rxn00065), EC 4.6.1.1
   ATP → H+ + Diphosphate + CAMP  (cytosol)
   Genes: Serratia_liquefaciens_S45_bc45__testmultiplegenomes.RAST.CDS.1742

3. adenosine 3 5 phosphate 5 nucleotidohydrolase (R_rxn00140), EC 3.1.4.17, 3.1.4.53
   H2O + CAMP ⇌ H+ + AMP  (cytosol)
   Genes: Serratia_liquefaciens_S45_bc45__testmultiplegenomes.RAST.CDS.2663 or Serratia_liquefaciens_S45_bc45__testmultiplegenomes.RAST.CDS.588

4. P1 P4 bis5 adenosyl tetraphosphate nucleotidebisphosphohydrolase (R_rxn00095), EC 3.6.1.41
   H2O + P1,P4-Bis(5'-adenosyl) tetraphosphate → 2 ADP  (cytosol)
   Genes: Serratia_liquefaciens_S45_bc45__testmultiplegenomes.RAST.CDS.1185

5. ATP AMP phosphotransferase (R_rxn00097), EC 2.7.4.3
   ATP + H+ + AMP ⇌ 2 ADP  (cytosol)
   Genes: Serratia_liquefaciens_S45_bc45__testmultiplegenomes.RAST.CDS.760

6. Urea amidohydrolase (R_rxn00101), EC 3.5.1.5
   H2O + 2 H+ + Urea → CO2 + 2 Ammonium  (cytosol)
   Genes: Serratia_liquefaciens_S45_bc45__testmultiplegenomes.RAST.CDS.3356 or Serratia_liquefaciens_S45_bc45__testmultiplegenomes.RAST.CDS.3355

7. AMP phosphoribohydrolase (R_rxn00131), EC 3.2.2.4
   H2O + AMP ⇌ Adenine + Alpha-D-Ribose 5-phosphate  (cytosol)
   Genes: Serratia_liquefaciens_S45_bc45__testmultiplegenomes.RAST.CDS.3842

8. AMP diphosphate phospho D ribosyltransferase (R_rxn00139), EC 2.4.2.7, 2.4.2.8
   Adenine + 5-Phospho-alpha-D-ribose 1-diphosphate → H+ + Diphosphate + AMP  (cytosol)
   Genes: Serratia_liquefaciens_S45_bc45__testmultiplegenomes.RAST.CDS.766

9. Adenine aminohydrolase (R_rxn00926), EC 3.5.4.2
   H2O + H+ + Adenine → Ammonium + Hypoxanthine  (cytosol)
   Genes: Serratia_liquefaciens_S45_bc45__testmultiplegenomes.RAST.CDS.788 or Serratia_liquefaciens_S45_bc45__testmultiplegenomes.RAST.CDS.787

10. IMP diphosphate phospho D ribosyltransferase (R_rxn00836), EC 2.4.2.8
   5-Phospho-alpha-D-ribose 1-diphosphate + Hypoxanthine → H+ + Diphosphate + IMP  (cytosol)
   Genes: Serratia_liquefaciens_S45_bc45__testmultiplegenomes.RAST.CDS.2787

11. Inosine 5 monophosphate phosphohydrolase (R_rxn00831), EC 3.1.3.5, 3.1.3.99
   H2O + IMP → Phosphate + Inosine  (cytosol)
   Genes: Serratia_liquefaciens_S45_bc45__testmultiplegenomes.RAST.CDS.1076 or (Serratia_liquefaciens_S45_bc45__testmultiplegenomes.RAST.CDS.751 or Serratia_liquefaciens_S45_bc45__testmultiplegenomes.RAST.CDS.2134 or Serratia_liquefaciens_S45_bc45__testmultiplegenomes.RAST.CDS.752) or (Serratia_liquefaciens_S45_bc45__testmultiplegenomes.RAST.CDS.1076 or Serratia_liquefaciens_S45_bc45__testmultiplegenomes.RAST.CDS.3285 or Serratia_liquefaciens_S45_bc45__testmultiplegenomes.RAST.CDS.1764)

12. ATP inosine 5 phosphotransferase (R_rxn00835), EC 2.7.1.73
   ATP + Inosine → H+ + ADP + IMP  (cytosol)
   Genes: Serratia_liquefaciens_S45_bc45__testmultiplegenomes.RAST.CDS.755

13. IMP 1 2 hydrolase decyclizing (R_rxn00832), EC 2.1.2.3, 3.5.4.10
   H2O + IMP ⇌ 5-Formamido-1-(5-phospho-D-ribosyl)imidazole-4-carboxamide  (cytosol)
   Genes: Serratia_liquefaciens_S45_bc45__testmultiplegenomes.RAST.CDS.1608

14. 10 Formyltetrahydrofolate 5 phosphoribosyl 5 amino 4 imidazolecarboxamide formyltransferase (R_rxn03137), EC 2.1.2.3
   10-Formyltetrahydrofolate + 5-Amino-1-(5-Phospho-D-ribosyl)imidazole-4-carboxamide ⇌ 5,6,7,8-Tetrahydrofolate + 5-Formamido-1-(5-phospho-D-ribosyl)imidazole-4-carboxamide  (cytosol)
   Genes: Serratia_liquefaciens_S45_bc45__testmultiplegenomes.RAST.CDS.1608

15. 10 Formyltetrahydrofolate 5 phosphoribosylglycinamide formyltransferase (R_rxn03004), EC 2.1.2.2
   10-Formyltetrahydrofolate + N1-(5-Phospho-D-ribosyl)glycinamide ⇌ H+ + 5,6,7,8-Tetrahydrofolate + N2-Formyl-N1-(5-phospho-D-ribosyl)glycinamide  (cytosol)
   Genes: Serratia_liquefaciens_S45_bc45__testmultiplegenomes.RAST.CDS.3303

16. 5 Phosphoribosylformylglycinamide L glutamine amido ligase ADP forming (R_rxn03084), EC 6.3.5.3
   ATP + H2O + L-Glutamine + N2-Formyl-N1-(5-phospho-D-ribosyl)glycinamide → H+ + ADP + Phosphate + L-Glutamate + 2-(Formamido)-N1-(5-phospho-D-ribosyl)acetamidine  (cytosol)
   Genes: Serratia_liquefaciens_S45_bc45__testmultiplegenomes.RAST.CDS.3161 and Serratia_liquefaciens_S45_bc45__testmultiplegenomes.RAST.CDS.3161

17. 2 Formamido N1 5 phosphoribosylacetamidine cyclo ligase ADP forming (R_rxn02937), EC 6.3.3.1
   ATP + 2-(Formamido)-N1-(5-phospho-D-ribosyl)acetamidine → H+ + ADP + Phosphate + 5-amino-1-(5-phospho-D-ribosyl)imidazole  (cytosol)
   Genes: Serratia_liquefaciens_S45_bc45__testmultiplegenomes.RAST.CDS.3304

18. 5 amino 1 5 phospho D ribosylimidazole carbon dioxide ligase ADP forming (R_rxn05114), EC 6.3.4.18
   ATP + Bicarbonate + 5-amino-1-(5-phospho-D-ribosyl)imidazole → H+ + ADP + Phosphate + 5-phosphoribosyl-5-carboxyaminoimidazole  (cytosol)
   Genes: Serratia_liquefaciens_S45_bc45__testmultiplegenomes.RAST.CDS.732

19. 5 carboxyamino 1 5 phospho D ribosylimidazole carboxymutase (R_rxn05115), EC 5.4.99.18
   5-phosphoribosyl-5-carboxyaminoimidazole ⇌ 5-amino-1-(5-phospho-D-ribosyl)imidazole-4-carboxylate  (cytosol)
   Genes: Serratia_liquefaciens_S45_bc45__testmultiplegenomes.RAST.CDS.731

20. 1 5 Phosphoribosyl 5 amino 4 carboxyimidazole L aspartate ligase ADP forming (R_rxn03147), EC 6.3.2.6
   ATP + L-Aspartate + 5-amino-1-(5-phospho-D-ribosyl)imidazole-4-carboxylate → H+ + ADP + Phosphate + (S)-2-[5-Amino-1-(5-phospho-D-ribosyl)imidazole-4-carboxamido]succinate  (cytosol)
   Genes: Serratia_liquefaciens_S45_bc45__testmultiplegenomes.RAST.CDS.3327

21. 1 5 Phosphoribosyl 5 amino 4 N succinocarboxamide imidazole AMP lyase (R_rxn03136), EC 4.3.2.2
   (S)-2-[5-Amino-1-(5-phospho-D-ribosyl)imidazole-4-carboxamido]succinate ⇌ H+ + Fumarate + 5-Amino-1-(5-Phospho-D-ribosyl)imidazole-4-carboxamide  (cytosol)
   Genes: Serratia_liquefaciens_S45_bc45__testmultiplegenomes.RAST.CDS.5082

22. 1 5 Phosphoribosyl 5 amino 4 imidazolecarboxamide pyrophosphate phosphoribosyltransferase (R_rxn03039), EC 2.4.2.7
   H+ + Diphosphate + 5-Amino-1-(5-Phospho-D-ribosyl)imidazole-4-carboxamide ⇌ 5-Phospho-alpha-D-ribose 1-diphosphate + 5a4icamide  (cytosol)
   Genes: Serratia_liquefaciens_S45_bc45__testmultiplegenomes.RAST.CDS.766

23. 5 phosphoribosylamine diphosphate phospho alpha D ribosyltransferase glutamate amidating (R_rxn00790), EC 2.4.2.14
   H2O + L-Glutamine + 5-Phospho-alpha-D-ribose 1-diphosphate → H+ + Diphosphate + L-Glutamate + 5-Phospho-beta-D-ribosylamine  (cytosol)
   Genes: Serratia_liquefaciens_S45_bc45__testmultiplegenomes.RAST.CDS.3534

24. 5 Phospho D ribosylamine glycine ligase ADP forming (R_rxn02895), EC 6.3.4.13
   ATP + Glycine + 5-Phospho-beta-D-ribosylamine → H+ + ADP + Phosphate + N1-(5-Phospho-D-ribosyl)glycinamide  (cytosol)
   Genes: Serratia_liquefaciens_S45_bc45__testmultiplegenomes.RAST.CDS.1609

25. GMP diphosphate 5 phospho alpha D ribosyltransferase (R_rxn00915), EC 2.4.2.22, 2.4.2.7, 2.4.2.8
   5-Phospho-alpha-D-ribose 1-diphosphate + Guanine → H+ + Diphosphate + GMP  (cytosol)
   Genes: Serratia_liquefaciens_S45_bc45__testmultiplegenomes.RAST.CDS.2787 or Serratia_liquefaciens_S45_bc45__testmultiplegenomes.RAST.CDS.952

26. ATP GMP phosphotransferase (R_rxn00239), EC 2.7.4.8
   ATP + H+ + GMP ⇌ ADP + GDP  (cytosol)
   Genes: Serratia_liquefaciens_S45_bc45__testmultiplegenomes.RAST.CDS.1980

27. inosine 5 phosphate NADP plus oxidoreductase aminating (R_rxn00837), EC 1.6.6.8, 1.7.1.7
   2 H+ + NADPH + GMP → Ammonium + NADP+ + IMP  (cytosol)
   Genes: Serratia_liquefaciens_S45_bc45__testmultiplegenomes.RAST.CDS.1130

28. IMP NAD plus oxidoreductase (R_rxn00834), EC 1.1.1.205
   H2O + NAD+ + IMP ⇌ H+ + NADH + Xanthosine 5'-phosphate  (cytosol)
   Genes: Serratia_liquefaciens_S45_bc45__testmultiplegenomes.RAST.CDS.3221

29. Xanthosine 5 phosphate L glutamine amido ligase AMP forming (R_rxn00917), EC 6.3.5.2
   ATP + H2O + L-Glutamine + Xanthosine 5'-phosphate → 3 H+ + Diphosphate + AMP + L-Glutamate + GMP  (cytosol)
   Genes: Serratia_liquefaciens_S45_bc45__testmultiplegenomes.RAST.CDS.3222 or Serratia_liquefaciens_S45_bc45__testmultiplegenomes.RAST.CDS.3222

30. Guanosine 5 monophosphate phosphohydrolase (R_rxn00913), EC 3.1.3.5
   H2O + GMP → Phosphate + Guanosine  (cytosol)
   Genes: Serratia_liquefaciens_S45_bc45__testmultiplegenomes.RAST.CDS.1076 or (Serratia_liquefaciens_S45_bc45__testmultiplegenomes.RAST.CDS.751 or Serratia_liquefaciens_S45_bc45__testmultiplegenomes.RAST.CDS.2134 or Serratia_liquefaciens_S45_bc45__testmultiplegenomes.RAST.CDS.752) or (Serratia_liquefaciens_S45_bc45__testmultiplegenomes.RAST.CDS.1764 or Serratia_liquefaciens_S45_bc45__testmultiplegenomes.RAST.CDS.3285 or Serratia_liquefaciens_S45_bc45__testmultiplegenomes.RAST.CDS.1076)

31. ATP guanosine 5 phosphotransferase (R_rxn00914), EC 2.7.1.73
   ATP + Guanosine → H+ + ADP + GMP  (cytosol)
   Genes: Serratia_liquefaciens_S45_bc45__testmultiplegenomes.RAST.CDS.755

32. Guanosine ribohydrolase (R_rxn01226), EC 3.2.2.1, 3.2.2.8
   H2O + Guanosine ⇌ D-Ribose + Guanine  (cytosol)
   Genes: Serratia_liquefaciens_S45_bc45__testmultiplegenomes.RAST.CDS.4341 or Serratia_liquefaciens_S45_bc45__testmultiplegenomes.RAST.CDS.4340 or Serratia_liquefaciens_S45_bc45__testmultiplegenomes.RAST.CDS.2387

33. Guanine aminohydrolase (R_rxn01225), EC 3.5.4.3
   H2O + H+ + Guanine → Ammonium + Xanthine  (cytosol)
   Genes: Serratia_liquefaciens_S45_bc45__testmultiplegenomes.RAST.CDS.4779

34. hypoxanthine NAD plus oxidoreductase (R_rxn01297), EC 1.17.1.4
   H2O + NAD+ + Hypoxanthine ⇌ H+ + NADH + Xanthine  (cytosol)
   Genes: (Serratia_liquefaciens_S45_bc45__testmultiplegenomes.RAST.CDS.4775 or Serratia_liquefaciens_S45_bc45__testmultiplegenomes.RAST.CDS.4776) or (Serratia_liquefaciens_S45_bc45__testmultiplegenomes.RAST.CDS.4777 or Serratia_liquefaciens_S45_bc45__testmultiplegenomes.RAST.CDS.4778) or (Serratia_liquefaciens_S45_bc45__testmultiplegenomes.RAST.CDS.4777 or Serratia_liquefaciens_S45_bc45__testmultiplegenomes.RAST.CDS.4778)

35. xanthine NAD plus oxidoreductase (R_rxn01522), EC 1.1.1.204, 1.17.1.4
   H2O + NAD+ + Xanthine → H+ + NADH + Urate  (cytosol)
   Genes: (Serratia_liquefaciens_S45_bc45__testmultiplegenomes.RAST.CDS.4777 or Serratia_liquefaciens_S45_bc45__testmultiplegenomes.RAST.CDS.4778) and (Serratia_liquefaciens_S45_bc45__testmultiplegenomes.RAST.CDS.4775 or Serratia_liquefaciens_S45_bc45__testmultiplegenomes.RAST.CDS.4776) and (Serratia_liquefaciens_S45_bc45__testmultiplegenomes.RAST.CDS.4777 or Serratia_liquefaciens_S45_bc45__testmultiplegenomes.RAST.CDS.4778)

36. XMP pyrophosphate phosphoribosyltransferase (R_rxn01544), EC 2.4.2.22, 2.4.2.8
   5-Phospho-alpha-D-ribose 1-diphosphate + Xanthine → H+ + Diphosphate + Xanthosine 5'-phosphate  (cytosol)
   Genes: Serratia_liquefaciens_S45_bc45__testmultiplegenomes.RAST.CDS.952

37. Xanthosine 5 phosphate phosphohydrolase (R_rxn01961), EC 3.1.3.5
   H2O + Xanthosine 5'-phosphate → Phosphate + Xanthosine  (cytosol)
   Genes: Serratia_liquefaciens_S45_bc45__testmultiplegenomes.RAST.CDS.1076 or (Serratia_liquefaciens_S45_bc45__testmultiplegenomes.RAST.CDS.751 or Serratia_liquefaciens_S45_bc45__testmultiplegenomes.RAST.CDS.2134 or Serratia_liquefaciens_S45_bc45__testmultiplegenomes.RAST.CDS.752) or (Serratia_liquefaciens_S45_bc45__testmultiplegenomes.RAST.CDS.1076 or Serratia_liquefaciens_S45_bc45__testmultiplegenomes.RAST.CDS.3285 or Serratia_liquefaciens_S45_bc45__testmultiplegenomes.RAST.CDS.1764)

38. Xanthosine ribohydrolase (R_rxn01545), EC 3.2.2.1, 3.2.2.8
   H2O + Xanthosine ⇌ D-Ribose + Xanthine  (cytosol)
   Genes: Serratia_liquefaciens_S45_bc45__testmultiplegenomes.RAST.CDS.4341 or Serratia_liquefaciens_S45_bc45__testmultiplegenomes.RAST.CDS.2387 or Serratia_liquefaciens_S45_bc45__testmultiplegenomes.RAST.CDS.4340

39. Adenosine ribohydrolase (R_rxn00927), EC 3.2.2.1, 3.2.2.7, 3.2.2.8
   H2O + Adenosine ⇌ Adenine + D-Ribose  (cytosol)
   Genes: Serratia_liquefaciens_S45_bc45__testmultiplegenomes.RAST.CDS.2460

40. Adenosine phosphate alpha D ribosyltransferase (R_rxn01138), EC 2.4.2.1
   Phosphate + Adenosine ⇌ Adenine + Alpha-D-Ribose 1-phosphate  (cytosol)
   Genes: Serratia_liquefaciens_S45_bc45__testmultiplegenomes.RAST.CDS.1265 or Serratia_liquefaciens_S45_bc45__testmultiplegenomes.RAST.CDS.2675

41. Deoxyadenosine orthophosphate ribosyltransferase (R_rxn01859), EC 2.4.2.1
   Phosphate + Deoxyadenosine ⇌ Adenine + 2-Deoxy-D-ribose 1-phosphate  (cytosol)
   Genes: Serratia_liquefaciens_S45_bc45__testmultiplegenomes.RAST.CDS.1265 or Serratia_liquefaciens_S45_bc45__testmultiplegenomes.RAST.CDS.2675

42. Deoxyguanosine orthophosphate ribosyltransferase (R_rxn01446), EC 2.4.2.1, 2.4.2.4
   Phosphate + Deoxyguanosine ⇌ Guanine + 2-Deoxy-D-ribose 1-phosphate  (cytosol)
   Genes: Serratia_liquefaciens_S45_bc45__testmultiplegenomes.RAST.CDS.1265 or Serratia_liquefaciens_S45_bc45__testmultiplegenomes.RAST.CDS.2675

43. Deoxyinosine orthophosphate ribosyltransferase (R_rxn01985), EC 2.4.2.1, 2.4.2.4
   Phosphate + Deoxyinosine ⇌ Hypoxanthine + 2-Deoxy-D-ribose 1-phosphate  (cytosol)
   Genes: Serratia_liquefaciens_S45_bc45__testmultiplegenomes.RAST.CDS.1265 or Serratia_liquefaciens_S45_bc45__testmultiplegenomes.RAST.CDS.2675

44. Inosine ribohydrolase (R_rxn01299), EC 3.2.2.1, 3.2.2.2, 3.2.2.8
   H2O + Inosine ⇌ D-Ribose + Hypoxanthine  (cytosol)
   Genes: Serratia_liquefaciens_S45_bc45__testmultiplegenomes.RAST.CDS.2460 or (Serratia_liquefaciens_S45_bc45__testmultiplegenomes.RAST.CDS.4341 or Serratia_liquefaciens_S45_bc45__testmultiplegenomes.RAST.CDS.2387 or Serratia_liquefaciens_S45_bc45__testmultiplegenomes.RAST.CDS.4340)

45. inosine phosphate alpha D ribosyltransferase (R_rxn01358), EC 2.4.2.1, 2.4.2.15
   Phosphate + Inosine ⇌ Alpha-D-Ribose 1-phosphate + Hypoxanthine  (cytosol)
   Genes: Serratia_liquefaciens_S45_bc45__testmultiplegenomes.RAST.CDS.1265 or Serratia_liquefaciens_S45_bc45__testmultiplegenomes.RAST.CDS.2675

46. guanosine phosphate alpha D ribosyltransferase (R_rxn01548), EC 2.4.2.1, 2.4.2.15
   Phosphate + Guanosine ⇌ Alpha-D-Ribose 1-phosphate + Guanine  (cytosol)
   Genes: Serratia_liquefaciens_S45_bc45__testmultiplegenomes.RAST.CDS.1265 or Serratia_liquefaciens_S45_bc45__testmultiplegenomes.RAST.CDS.2675

47. Xanthosine orthophosphate ribosyltransferase (R_rxn01649), EC 2.4.2.-, 2.4.2.1
   Phosphate + Xanthosine ⇌ Alpha-D-Ribose 1-phosphate + Xanthine  (cytosol)
   Genes: Serratia_liquefaciens_S45_bc45__testmultiplegenomes.RAST.CDS.1265 or Serratia_liquefaciens_S45_bc45__testmultiplegenomes.RAST.CDS.2675

48. IMP L aspartate ligase GDP forming (R_rxn00838), EC 6.3.4.4
   GTP + L-Aspartate + IMP → 2 H+ + Phosphate + GDP + N6-(1,2-Dicarboxyethyl)-AMP  (cytosol)
   Genes: Serratia_liquefaciens_S45_bc45__testmultiplegenomes.RAST.CDS.1553

49. N6 1 2 dicarboxyethylAMP AMP lyase fumarate forming (R_rxn00800), EC 4.3.2.2
   N6-(1,2-Dicarboxyethyl)-AMP ⇌ AMP + Fumarate  (cytosol)
   Genes: Serratia_liquefaciens_S45_bc45__testmultiplegenomes.RAST.CDS.5082 or Serratia_liquefaciens_S45_bc45__testmultiplegenomes.RAST.CDS.5082

50. Adenosine 5 monophosphate phosphohydrolase (R_rxn00132), EC 3.1.3.5
   H2O + AMP → Phosphate + Adenosine  (cytosol)
   Genes: Serratia_liquefaciens_S45_bc45__testmultiplegenomes.RAST.CDS.618 or Serratia_liquefaciens_S45_bc45__testmultiplegenomes.RAST.CDS.2236 or Serratia_liquefaciens_S45_bc45__testmultiplegenomes.RAST.CDS.1076 or (Serratia_liquefaciens_S45_bc45__testmultiplegenomes.RAST.CDS.751 or Serratia_liquefaciens_S45_bc45__testmultiplegenomes.RAST.CDS.2134 or Serratia_liquefaciens_S45_bc45__testmultiplegenomes.RAST.CDS.752)

51. Adenosine aminohydrolase (R_rxn01137), EC 3.5.4.4
   H2O + H+ + Adenosine → Ammonium + Inosine  (cytosol)
   Genes: Serratia_liquefaciens_S45_bc45__testmultiplegenomes.RAST.CDS.4831

52. GDP phosphohydrolase (R_rxn00236), EC 3.6.1.42, 3.6.1.5, 3.6.1.6
   H2O + GDP → 2 H+ + Phosphate + GMP  (cytosol)
   Genes: Serratia_liquefaciens_S45_bc45__testmultiplegenomes.RAST.CDS.2030

53. ATP GDP phosphotransferase (R_rxn00237), EC 2.7.4.6
   ATP + GDP ⇌ ADP + GTP  (cytosol)
   Genes: Serratia_liquefaciens_S45_bc45__testmultiplegenomes.RAST.CDS.3199

54. GTP phosphohydrolase (R_rxn00241), EC 3.6.1.15, 3.6.1.5, 3.6.5.1
   H2O + GTP → H+ + Phosphate + GDP  (cytosol)
   Genes: Serratia_liquefaciens_S45_bc45__testmultiplegenomes.RAST.CDS.1566

55. GTP diphosphohydrolase diphosphate forming (R_rxn00301), EC 3.6.1.19, 3.6.1.8
   H2O + GTP → 2 H+ + Diphosphate + GMP  (cytosol)
   Genes: Serratia_liquefaciens_S45_bc45__testmultiplegenomes.RAST.CDS.1111

56. ATP GTP 3 diphosphotransferase (R_rxn00303), EC 2.7.6.5
   ATP + GTP → 2 H+ + AMP + Guanosine 3'-diphosphate 5'-triphosphate  (cytosol)
   Genes: Serratia_liquefaciens_S45_bc45__testmultiplegenomes.RAST.CDS.1112 or Serratia_liquefaciens_S45_bc45__testmultiplegenomes.RAST.CDS.1978

57. guanosine 3 diphosphate 5 triphosphate 5 phosphohydrolase (R_rxn02449), EC 3.6.1.11, 3.6.1.40
   H2O + Guanosine 3'-diphosphate 5'-triphosphate → H+ + Phosphate + Guanosine 3',5'-bis(diphosphate)  (cytosol)
   Genes: Serratia_liquefaciens_S45_bc45__testmultiplegenomes.RAST.CDS.1764

58. guanosine 3 5 bisdiphosphate 3 diphosphohydrolase (R_rxn00242), EC 3.1.7.2
   H2O + Guanosine 3',5'-bis(diphosphate) → Diphosphate + GDP  (cytosol)
   Genes: Serratia_liquefaciens_S45_bc45__testmultiplegenomes.RAST.CDS.1978

59. GTP pyruvate 2 O phosphotransferase (R_rxn00304), EC 2.7.1.40
   Pyruvate + GTP → H+ + Phosphoenolpyruvate + GDP  (cytosol)
   Genes: Serratia_liquefaciens_S45_bc45__testmultiplegenomes.RAST.CDS.4238 or Serratia_liquefaciens_S45_bc45__testmultiplegenomes.RAST.CDS.4913

60. dATP pyruvate 2 O phosphotransferase (R_rxn00840), EC 2.7.1.40
   Pyruvate + DATP ⇌ H+ + Phosphoenolpyruvate + DADP  (cytosol)
   Genes: Serratia_liquefaciens_S45_bc45__testmultiplegenomes.RAST.CDS.4913 or Serratia_liquefaciens_S45_bc45__testmultiplegenomes.RAST.CDS.4238

61. ATP dADP phosphotransferase (R_rxn00839), EC 2.7.4.6
   ATP + DADP ⇌ ADP + DATP  (cytosol)
   Genes: Serratia_liquefaciens_S45_bc45__testmultiplegenomes.RAST.CDS.3199

62. ATP dAMP phosphotransferase (R_rxn01127), EC 2.7.4.11, 2.7.4.3
   ATP + H+ + DAMP ⇌ ADP + DADP  (cytosol)
   Genes: Serratia_liquefaciens_S45_bc45__testmultiplegenomes.RAST.CDS.760

63. dGTP pyruvate 2 O phosphotransferase (R_rxn01354), EC 2.7.1.40
   Pyruvate + DGTP ⇌ H+ + Phosphoenolpyruvate + DGDP  (cytosol)
   Genes: Serratia_liquefaciens_S45_bc45__testmultiplegenomes.RAST.CDS.4913 or Serratia_liquefaciens_S45_bc45__testmultiplegenomes.RAST.CDS.4238

64. ATP dGDP phosphotransferase (R_rxn01353), EC 2.7.4.6
   ATP + DGDP ⇌ ADP + DGTP  (cytosol)
   Genes: Serratia_liquefaciens_S45_bc45__testmultiplegenomes.RAST.CDS.3199

65. 2 Deoxyguanosine 5 triphosphate diphosphohydrolase (R_rxn01351), EC 3.6.1.-, 3.6.1.19
   H2O + DGTP → 2 H+ + Diphosphate + DGMP  (cytosol)
   Genes: Serratia_liquefaciens_S45_bc45__testmultiplegenomes.RAST.CDS.1111

66. 2 Deoxyguanosine 5 monophosphate phosphohydrolase (R_rxn01445), EC 3.1.3.5
   H2O + DGMP → Phosphate + Deoxyguanosine  (cytosol)
   Genes: (Serratia_liquefaciens_S45_bc45__testmultiplegenomes.RAST.CDS.1764 or Serratia_liquefaciens_S45_bc45__testmultiplegenomes.RAST.CDS.3285 or Serratia_liquefaciens_S45_bc45__testmultiplegenomes.RAST.CDS.1076) or Serratia_liquefaciens_S45_bc45__testmultiplegenomes.RAST.CDS.1076 or (Serratia_liquefaciens_S45_bc45__testmultiplegenomes.RAST.CDS.751 or Serratia_liquefaciens_S45_bc45__testmultiplegenomes.RAST.CDS.752 or Serratia_liquefaciens_S45_bc45__testmultiplegenomes.RAST.CDS.2134)

67. dGTP triphosphohydrolase (R_rxn01352), EC 3.1.5.1
   H2O + DGTP ⇌ Inorganic triphosphate + Deoxyguanosine  (cytosol)
   Genes: Serratia_liquefaciens_S45_bc45__testmultiplegenomes.RAST.CDS.1116

68. ATP dGMP phosphotransferase (R_rxn01509), EC 2.7.4.12, 2.7.4.8
   ATP + H+ + DGMP ⇌ ADP + DGDP  (cytosol)
   Genes: Serratia_liquefaciens_S45_bc45__testmultiplegenomes.RAST.CDS.1980

69. ATP sulfate adenylyltransferase (R_rxn00379), EC 2.7.7.4
   ATP + Sulfate ⇌ Diphosphate + Adenosine 5'-phosphosulfate  (cytosol)
   Genes: Serratia_liquefaciens_S45_bc45__testmultiplegenomes.RAST.CDS.1088 or Serratia_liquefaciens_S45_bc45__testmultiplegenomes.RAST.CDS.1087

70. ATP adenylylsulfate 3 phosphotransferase (R_rxn00361), EC 2.7.1.25
   ATP + Adenosine 5'-phosphosulfate → H+ + ADP + 3'-Phosphoadenylyl sulfate  (cytosol)
   Genes: Serratia_liquefaciens_S45_bc45__testmultiplegenomes.RAST.CDS.1086

71. ADP ribose ribophosphohydrolase (R_rxn00775), EC 3.6.1.-, 3.6.1.13, 3.6.1.21
   H2O + ADPribose → 2 H+ + AMP + Alpha-D-Ribose 5-phosphate  (cytosol)
   Genes: Serratia_liquefaciens_S45_bc45__testmultiplegenomes.RAST.CDS.2661

72. 2 Deoxyadenosine 5 monophosphate phosphohydrolase (R_rxn01507), EC 3.1.3.5
   H2O + DAMP → Phosphate + Deoxyadenosine  (cytosol)
   Genes: (Serratia_liquefaciens_S45_bc45__testmultiplegenomes.RAST.CDS.752 or Serratia_liquefaciens_S45_bc45__testmultiplegenomes.RAST.CDS.2134 or Serratia_liquefaciens_S45_bc45__testmultiplegenomes.RAST.CDS.751) or Serratia_liquefaciens_S45_bc45__testmultiplegenomes.RAST.CDS.1076 or (Serratia_liquefaciens_S45_bc45__testmultiplegenomes.RAST.CDS.3285 or Serratia_liquefaciens_S45_bc45__testmultiplegenomes.RAST.CDS.1076 or Serratia_liquefaciens_S45_bc45__testmultiplegenomes.RAST.CDS.1764)

73. Deoxyadenosine aminohydrolase (R_rxn01858), EC 3.5.4.4
   H2O + H+ + Deoxyadenosine → Ammonium + Deoxyinosine  (cytosol)
   Genes: Serratia_liquefaciens_S45_bc45__testmultiplegenomes.RAST.CDS.4831

74. XTP pyrophosphohydrolase (R_rxn01962), EC 3.6.1.-, 3.6.1.19, 3.6.1.66
   H2O + XTP → 2 H+ + Diphosphate + Xanthosine 5'-phosphate  (cytosol)
   Genes: Serratia_liquefaciens_S45_bc45__testmultiplegenomes.RAST.CDS.2754

75. Carbamoyl phosphate oxamate carbamoyltransferase (R_rxn02104), EC 2.1.3.5
   Carbamoyl phosphate + Oxamate → Phosphate + Oxalureate  (cytosol)
   Genes: Serratia_liquefaciens_S45_bc45__testmultiplegenomes.RAST.CDS.991

76. ATP dIDP phosphotransferase (R_rxn02517), EC 2.7.4.6
   ATP + DIDP; 2'-deoxyinosine-5'-diphosphate(3-) ⇌ ADP + DITP(4-)  (cytosol)
   Genes: Serratia_liquefaciens_S45_bc45__testmultiplegenomes.RAST.CDS.3199

77. 2 Deoxyinosine 5 triphosphate pyrophosphohydrolase (R_rxn02518), EC 3.6.1.-, 3.6.1.19
   H2O + DITP(4-) → 2 H+ + Diphosphate + DIMP C10H12N4O7P  (cytosol)
   Genes: Serratia_liquefaciens_S45_bc45__testmultiplegenomes.RAST.CDS.2754

78. 2 3 Cyclic AMP 3 nucleotidohydrolase (R_rxn02521), EC 3.1.4.16
   H2O + 2',3'-Cyclic AMP → H+ + 3 AMP  (cytosol)
   Genes: Serratia_liquefaciens_S45_bc45__testmultiplegenomes.RAST.CDS.1535 or Serratia_liquefaciens_S45_bc45__testmultiplegenomes.RAST.CDS.2134

79. S plus Allantoin racemase (R_rxn02761), EC 5.1.99.3
   Allantoin ⇌ alltn_R  (cytosol)
   Genes: Serratia_liquefaciens_S45_bc45__testmultiplegenomes.RAST.CDS.1005

80. allantoin racemase (R_rxn39434), EC 5.1.99.3
   (S)-(+)-allantoin ⇌ alltn_R  (cytosol)
   Genes: Serratia_liquefaciens_S45_bc45__testmultiplegenomes.RAST.CDS.1005

81. 2 3 Cyclic GMP 3 nucleotidohydrolase (R_rxn03483), EC 3.1.4.16
   H2O + 2',3'-Cyclic GMP → H+ + Guanosine 3 phosphate  (cytosol)
   Genes: Serratia_liquefaciens_S45_bc45__testmultiplegenomes.RAST.CDS.1535 or Serratia_liquefaciens_S45_bc45__testmultiplegenomes.RAST.CDS.2134

82. 5 hydroxyisourate amidohydrolase (R_rxn04453), EC 3.5.2.17
   H2O + 5-Hydroxyisourate → H+ + 5hxudidzcba  (cytosol)
   Genes: Serratia_liquefaciens_S45_bc45__testmultiplegenomes.RAST.CDS.977

83. R06605 (R_rxn04457)
   5hxudidzcba → CO2 + alltn_R  (cytosol)
   Genes: unknown gene

84. RXN 6201x (R_rxn24134), EC 4.1.1.97
   H+ + 5hxudidzcba → CO2 + (S)-(+)-allantoin  (cytosol)
   Genes: Serratia_liquefaciens_S45_bc45__testmultiplegenomes.RAST.CDS.978

85. S plus Allantoin amidohydrolase (R_rxn15334), EC 3.5.2.5
   H2O + (S)-(+)-allantoin → H+ + Allantoate  (cytosol)
   Genes: Serratia_liquefaciens_S45_bc45__testmultiplegenomes.RAST.CDS.5025 or Serratia_liquefaciens_S45_bc45__testmultiplegenomes.RAST.CDS.5024

86. 2 Deoxyadenosine 5 diphosphate oxidized thioredoxin 2 oxidoreductase (R_rxn05231), EC 1.17.4.1
   ADP + Reduced thioredoxin → H2O + DADP + Oxidized thioredoxin  (cytosol)
   Genes: (Serratia_liquefaciens_S45_bc45__testmultiplegenomes.RAST.CDS.3094 and Serratia_liquefaciens_S45_bc45__testmultiplegenomes.RAST.CDS.3093 and Serratia_liquefaciens_S45_bc45__testmultiplegenomes.RAST.CDS.3095) or Serratia_liquefaciens_S45_bc45__testmultiplegenomes.RAST.CDS.3598 or Serratia_liquefaciens_S45_bc45__testmultiplegenomes.RAST.CDS.3599

87. 2 Deoxyadenosine 5 triphosphate oxydized thioredoxin 2 oxidoreductase (R_rxn05232), EC 1.17.4.2
   ATP + Reduced thioredoxin → H2O + DATP + Oxidized thioredoxin  (cytosol)
   Genes: Serratia_liquefaciens_S45_bc45__testmultiplegenomes.RAST.CDS.1447

88. 2 Deoxyguanosine 5 diphosphate oxidized thioredoxin 2 oxidoreductase (R_rxn05233), EC 1.17.4.1
   GDP + Reduced thioredoxin → H2O + DGDP + Oxidized thioredoxin  (cytosol)
   Genes: (Serratia_liquefaciens_S45_bc45__testmultiplegenomes.RAST.CDS.3093 and Serratia_liquefaciens_S45_bc45__testmultiplegenomes.RAST.CDS.3094 and Serratia_liquefaciens_S45_bc45__testmultiplegenomes.RAST.CDS.3095) or Serratia_liquefaciens_S45_bc45__testmultiplegenomes.RAST.CDS.1762 or Serratia_liquefaciens_S45_bc45__testmultiplegenomes.RAST.CDS.3598 or Serratia_liquefaciens_S45_bc45__testmultiplegenomes.RAST.CDS.3599

89. 2 Deoxyguanosine 5 triphosphate oxydized thioredoxin 2 oxidoreductase (R_rxn05234), EC 1.17.4.2
   GTP + Reduced thioredoxin → H2O + DGTP + Oxidized thioredoxin  (cytosol)
   Genes: Serratia_liquefaciens_S45_bc45__testmultiplegenomes.RAST.CDS.1447

90. ITP phosphohydrolase (R_rxn00513), EC 3.6.1.-, 3.6.1.15, 3.6.1.5
   H2O + ITP → H+ + Phosphate + IDP  (cytosol)
   Genes: Serratia_liquefaciens_S45_bc45__testmultiplegenomes.RAST.CDS.1249

91. ATP IDP phosphotransferase (R_rxn00515), EC 2.7.4.6
   ATP + IDP ⇌ ADP + ITP  (cytosol)
   Genes: Serratia_liquefaciens_S45_bc45__testmultiplegenomes.RAST.CDS.3199

92. Inosine 5 triphosphate pyrophosphohydrolase (R_rxn00514), EC 3.6.1.-, 3.6.1.19, 3.6.1.8
   H2O + ITP → 2 H+ + Diphosphate + IMP  (cytosol)
   Genes: Serratia_liquefaciens_S45_bc45__testmultiplegenomes.RAST.CDS.2754